Thiamine metabolism in Akkermansia muciniphila ATCC BAA-835
Subsystem of AGORA 1.03 Akkermansia muciniphila ATCC BAA-835, a genome-scale metabolic model of Akkermansia muciniphila ATCC BAA-835. It holds 8 reactions and 11 genes.

- 5-amino-1-(5-phospho-D-ribosyl)imidazole + H2O + NAD+ -> 4-Amino-2-methyl-5-phosphomethylpyrimidine + 2 Formate + 3 H+ + NADH in the cytosol. 4-amino-2-methyl-5-phosphomethylpyrimidine synthetase, encoded by 349741.23.peg.2091.
- 4-Amino-2-methyl-5-phosphomethylpyrimidine + ATP -> 2-Methyl-4-amino-5-hydroxymethylpyrimidine diphosphate + ADP in the cytosol. phosphomethylpyrimidine kinase (EC 2.7.4.7), encoded by 349741.23.peg.259.
- 2-Methyl-4-amino-5-hydroxymethylpyrimidine diphosphate + 4-Methyl-5-(2-phosphoethyl)-thiazole + H+ -> Diphosphate + Thiamin monophosphate in the cytosol. thiamine-phosphate diphosphorylase (EC 2.5.1.3), encoded by 349741.23.peg.437 or 349741.23.peg.2388.
- ATP + Thiamin monophosphate -> ADP + Thiamine diphosphate in the cytosol. thiamine-phosphate kinase (EC 2.7.4.16), encoded by 349741.23.peg.691.
- 4-Methyl-5-(2-hydroxyethyl)-thiazole + ATP -> 4-Methyl-5-(2-phosphoethyl)-thiazole + ADP + H+ in the cytosol. hydroxyethylthiazole kinase (EC 2.7.1.50), encoded by 349741.23.peg.2389.
- 4-Amino-5-hydroxymethyl-2-methylpyrimidine + ATP -> 4-Amino-2-methyl-5-phosphomethylpyrimidine + ADP + H+ in the cytosol. hydroxymethylpyrimidine kinase (ATP) (EC 2.7.1.49), encoded by 349741.23.peg.259.
- ATP + L-cysteine + 1-deoxy-D-xylulose 5-phosphate + L-tyrosine -> 4-Hydroxy-benzyl alcohol + 4-Methyl-5-(2-phosphoethyl)-thiazole + L-alanine + AMP + CO2 + H2O + H+ + Diphosphate in the cytosol. thiazole phosphate synthesis, encoded by 349741.23.peg.601 and 349741.23.peg.841 and (349741.23.peg.233 or 349741.23.peg.545) and 349741.23.peg.1320.
- ATP + Thiamin -> ADP + H+ + Thiamin monophosphate in the cytosol. thiamine kinase (EC 2.7.1.89), no gene assigned.